Cardiolipin Biosynthesis CL(16:0/18:0/20:3(5Z,8Z,11Z)/20:3(8Z,11Z,14Z)) (SMP0083617, PW084635)

Organism: Caenorhabditis elegans
Category: Metabolite Pathway / Metabolic

Summary:
Cardiolipin (CL) is an important component of the inner mitochondrial membrane where it constitutes about 20% of the total lipid composition. It is essential for the optimal function of numerous enzymes that are involved in mitochondrial energy metabolism (Wikipedia). Cardiolipin biosynthesis occurs mainly in the mitochondria, but there also exists an alternative synthesis route for CDP-diacylglycerol that takes place in the endoplasmic reticulum. This second route may supplement this pathway. All membrane-localized enzymes are coloured dark green in the image. First, dihydroxyacetone phosphate (or glycerone phosphate) from glycolysis is used by the cytosolic enzyme glycerol-3-phosphate dehydrogenase [NAD(+)] to synthesize sn-glycerol 3-phosphate. Second, the mitochondrial outer membrane enzyme glycerol-3-phosphate acyltransferase esterifies an acyl-group to the sn-1 position of sn-glycerol 3-phosphate to form 1-acyl-sn-glycerol 3-phosphate (lysophosphatidic acid or LPA). Third, the enzyme 1-acyl-sn-glycerol-3-phosphate acyltransferase converts LPA into phosphatidic acid (PA or 1,2-diacyl-sn-glycerol 3-phosphate) by esterifying an acyl-group to the sn-2 position of the glycerol backbone. PA is then transferred to the inner mitochondrial membrane to continue cardiolipin synthesis. Fourth, magnesium-dependent phosphatidate cytidylyltransferase catalyzes the conversion of PA into CDP-diacylglycerol. Fifth, CDP-diacylglycerol--glycerol-3-phosphate 3-phosphatidyltransferase synthesizes phosphatidylglycerophosphate (PGP). Sixth, phosphatidylglycerophosphatase and protein-tyrosine phosphatase dephosphorylates PGP to form phosphatidylglycerol (PG). Last, cardiolipin synthase catalyzes the synthesis of cardiolipin by transferring a phosphatidyl group from a second CDP-diacylglycerol to PG.

Reactions and transport:
1. NADH + Dihydroxyacetone phosphate + Hydrogen Ion => NAD + Glycerol 3-phosphate; catalyst: Glycerol-3-phosphate dehydrogenase [NAD(+)], cytoplasmic (gpdh-2)
2. Palmityl-CoA + Glycerol 3-phosphate => Coenzyme A + LPA(16:0/0:0); catalyst: Probable glycerol-3-phosphate acyltransferase, mitochondrial (acl-6)
3. Stearoyl-CoA + LPA(16:0/0:0) => Coenzyme A + PA(16:0/18:0); catalyst: Putative 1-acyl-sn-glycerol-3-phosphate acyltransferase acl-1 (acl-1)
4. Transport: PA(16:0/18:0) [Mitochondrial Outer Membrane] => PA(16:0/18:0) [Mitochondrial Inner Membrane]
5. Cytidine triphosphate + PA(16:0/18:0) => CDP-DG(16:0/18:0) + Pyrophosphate; catalyst: Phosphatidate cytidylyltransferase (cdgs-1); EC 2.7.7.41
6. CDP-DG(16:0/18:0) + Glycerol 3-phosphate => Cytidine monophosphate + PGP(16:0/18:0); catalyst: CDP-diacylglycerol--glycerol-3-phosphate 3-phosphatidyltransferase (pgs-1); EC 2.7.8.5
7. Water + PGP(16:0/18:0) => PG(16:0/18:0) + Phosphate; catalyst: Uncharacterized protein (F13D11.3)
8. CDP-DG(20:3(5Z,8Z,11Z)/20:3(8Z,11Z,14Z)) + PG(16:0/18:0) => Cytidine monophosphate + CL(16:0/18:0/20:3(5Z,8Z,11Z)/20:3(8Z,11Z,14Z)); catalyst: Probable cardiolipin synthase (CMP-forming) (crls-1)

Linked pathways:
Glycolysis via Dihydroxyacetone phosphate

Proteins:
Probable glycerol-3-phosphate dehydrogenase 2 (gpdh-2, P34517); Probable cardiolipin synthase (CMP-forming) (crls-1, O01916); Uncharacterized protein (F13D11.3, Q19388); CDP-diacylglycerol--glycerol-3-phosphate 3-phosphatidyltransferase (pgs-1, Q9BL79); Phosphatidate cytidylyltransferase (cdgs-1, P53439); Putative 1-acyl-sn-glycerol-3-phosphate acyltransferase acl-1 (acl-1, Q93841); Probable glycerol-3-phosphate acyltransferase, mitochondrial (acl-6, Q22949)

Metabolites:
CDP-DG(16:0/18:0); CDP-DG(20:3(5Z,8Z,11Z)/20:3(8Z,11Z,14Z)); CL(16:0/18:0/20:3(5Z,8Z,11Z)/20:3(8Z,11Z,14Z)); Coenzyme A; Cytidine monophosphate; Cytidine triphosphate; Dihydroxyacetone phosphate; Glycerol 3-phosphate; Hydrogen Ion; LPA(16:0/0:0); NAD; NADH; PA(16:0/18:0); PG(16:0/18:0); PGP(16:0/18:0); Palmityl-CoA; Phosphate; Pyrophosphate; Stearoyl-CoA; Water

References:
PMID 22409430, PMID 28978773, PMID 26121959, PMID 7906398, PMID 9851916, PMID 24449268